A KEGG organism pathway
Organism: Anoxybacillus sp. B7M1 (Prokaryotes > Bacteria > Bacilli > Anoxybacillus)
Derived from the reference map by orthology, which does not show that the pathway is active here.

Genes:
  rpoB (GFC29_2880): DNA-directed RNA polymerase, beta subunit [K03043; EC 2.7.7.6]
  rpoC (GFC29_2881): DNA-directed RNA polymerase, beta' subunit [K03046; EC 2.7.7.6]
  rpoA (GFC29_2916): DNA-directed RNA polymerase, alpha subunit [K03040; EC 2.7.7.6]
  rpoZ (GFC29_339): DNA-directed RNA polymerase, omega subunit [K03060; EC 2.7.7.6]
  GFC29_2645: HB1, ASXL, restriction endonuclease HTH domain protein [K03048]

The pathway described above: RNA polymerase - Anoxybacillus sp. B7M1
KEGG pathway anl03020
Class: Genetic Information Processing > Transcription
